# Nicotinate and nicotinamide metabolism - Rickettsia prowazekii Madrid E
KEGG pathway rpr00760
Organism: Rickettsia prowazekii Madrid E (Prokaryotes > Bacteria > Alphaproteobacteria > Rickettsia)
Genes are placed on KEGG's reference pathway by orthology. The organism may not use every step.
Class: Metabolism > Metabolism of cofactors and vitamins

Reactions
* NAD+ => NADP+. ATP + NAD+ <=> ADP + NADP+ (R00104, EC 2.7.1.23). Catalysed by NAD+ kinase: RP440.
* NAD+ <=> NADP+. NADPH + NAD+ + H+ <=> NADP+ + NADH + H+ (R13176, EC 7.1.1.1). Catalysed by proton-translocating NAD(P)+ transhydrogenase subunit alpha: RP862, RP863; proton-translocating NAD(P)+ transhydrogenase subunit beta: RP074.
